Mergem of draft translated to metanetx (mergem v1.1.0) (natJimenez/eukaryo_methods): Transport (part 8 of 18)
Organism: an organism or community that the file does not name
2014 reactions and 409 genes.
The model file names no subsystems; reactions are grouped by the subsystem or pathway that their identifiers have in BiGG, VMH, KEGG or MetaCyc, so a group may be only a fragment of its pathway.

799. Resistance-Nodulation-Cell Division (RND) TCDB:2.A.60.1.2 (MNXR106215)
   Reduced Glutathione [cytosol] + Bicarbonate [cytosol] + Leukotriene F4 [extracellular] ⇌ Reduced Glutathione [extracellular] + Bicarbonate [extracellular] + Leukotriene F4 [cytosol]
   Genes: gp___ONE____ZERO____ZERO____SEVEN____SEVEN____ONE____FIVE____EIGHT____ZERO__

800. Leukotriene F4 transport (MNXR101049)
   Leukotriene F4 [extracellular] ⇌ Leukotriene F4 [cytosol]
   Genes: gp___ONE____ZERO____ZERO____SEVEN____SEVEN____THREE____THREE____EIGHT____FOUR__ or gp___ONE____ZERO____ZERO____SEVEN____SEVEN____THREE____TWO____ZERO____FOUR__ or gp___ONE____ZERO____ZERO____SEVEN____FIVE____NINE____ZERO____ZERO____NINE__

801. Resistance-Nodulation-Cell Division (RND) TCDB:2.A.60.1.2 (MNXR106216)
   Prostaglandin-A1 [extracellular] + Reduced Glutathione [cytosol] + Bicarbonate [cytosol] ⇌ Prostaglandin-A1 [cytosol] + Reduced Glutathione [extracellular] + Bicarbonate [extracellular]
   Genes: gp___ONE____ZERO____ZERO____SEVEN____SEVEN____ONE____FIVE____EIGHT____ZERO__

802. Organic anion transporter 5 Utilized transport (MNXR106238)
   Prostaglandin-A1 [extracellular] ⇌ Prostaglandin-A1 [cytosol]
   Genes: gp___ONE____ZERO____ZERO____SEVEN____SEVEN____THREE____THREE____EIGHT____FOUR__ or gp___ONE____ZERO____ZERO____SEVEN____SEVEN____THREE____TWO____ZERO____FOUR__ or gp___ONE____ZERO____ZERO____SEVEN____FIVE____NINE____ZERO____ZERO____NINE__

803. Resistance-Nodulation-Cell Division (RND) TCDB:2.A.60.1.2 (MNXR106217)
   Prostaglandin-A2 [extracellular] + Reduced Glutathione [cytosol] + Bicarbonate [cytosol] ⇌ Prostaglandin-A2 [cytosol] + Reduced Glutathione [extracellular] + Bicarbonate [extracellular]
   Genes: gp___ONE____ZERO____ZERO____SEVEN____SEVEN____ONE____FIVE____EIGHT____ZERO__

804. Resistance-Nodulation-Cell Division (RND) TCDB:2.A.60.1.2 (MNXR106218)
   Prostaglandin-B1 [extracellular] + Reduced Glutathione [cytosol] + Bicarbonate [cytosol] ⇌ Prostaglandin-B1 [cytosol] + Reduced Glutathione [extracellular] + Bicarbonate [extracellular]
   Genes: gp___ONE____ZERO____ZERO____SEVEN____SEVEN____ONE____FIVE____EIGHT____ZERO__

805. Resistance-Nodulation-Cell Division (RND) TCDB:2.A.60.1.2 (MNXR106219)
   Prostaglandin-B2 [extracellular] + Reduced Glutathione [cytosol] + Bicarbonate [cytosol] ⇌ Prostaglandin-B2 [cytosol] + Reduced Glutathione [extracellular] + Bicarbonate [extracellular]
   Genes: gp___ONE____ZERO____ZERO____SEVEN____SEVEN____ONE____FIVE____EIGHT____ZERO__

806. Resistance-Nodulation-Cell Division (RND) TCDB:2.A.60.1.2 (MNXR106220)
   Prostaglandin-C1 [extracellular] + Reduced Glutathione [cytosol] + Bicarbonate [cytosol] ⇌ Prostaglandin-C1 [cytosol] + Reduced Glutathione [extracellular] + Bicarbonate [extracellular]
   Genes: gp___ONE____ZERO____ZERO____SEVEN____SEVEN____ONE____FIVE____EIGHT____ZERO__

807. Organic anion transporter 5 Utilized transport (MNXR106242)
   Prostaglandin-C1 [extracellular] ⇌ Prostaglandin-C1 [cytosol]
   Genes: gp___ONE____ZERO____ZERO____SEVEN____SEVEN____THREE____THREE____EIGHT____FOUR__ or gp___ONE____ZERO____ZERO____SEVEN____SEVEN____THREE____TWO____ZERO____FOUR__ or gp___ONE____ZERO____ZERO____SEVEN____FIVE____NINE____ZERO____ZERO____NINE__

808. Resistance-Nodulation-Cell Division (RND) TCDB:2.A.60.1.2 (MNXR106221)
   Prostaglandin-C2 [extracellular] + Reduced Glutathione [cytosol] + Bicarbonate [cytosol] ⇌ Prostaglandin-C2 [cytosol] + Reduced Glutathione [extracellular] + Bicarbonate [extracellular]
   Genes: gp___ONE____ZERO____ZERO____SEVEN____SEVEN____ONE____FIVE____EIGHT____ZERO__

809. Resistance-Nodulation-Cell Division (RND) TCDB:2.A.60.1.2 (MNXR106222)
   Prostaglandin-D1 [extracellular] + Reduced Glutathione [cytosol] + Bicarbonate [cytosol] ⇌ Prostaglandin-D1 [cytosol] + Reduced Glutathione [extracellular] + Bicarbonate [extracellular]
   Genes: gp___ONE____ZERO____ZERO____SEVEN____SEVEN____ONE____FIVE____EIGHT____ZERO__

810. Resistance-Nodulation-Cell Division (RND) TCDB:2.A.60.1.2 (MNXR106224)
   Prostaglandin-D3 [extracellular] + Reduced Glutathione [cytosol] + Bicarbonate [cytosol] ⇌ Prostaglandin-D3 [cytosol] + Reduced Glutathione [extracellular] + Bicarbonate [extracellular]
   Genes: gp___ONE____ZERO____ZERO____SEVEN____SEVEN____ONE____FIVE____EIGHT____ZERO__

811. Resistance-Nodulation-Cell Division (RND) TCDB:2.A.60.1.2 (MNXR106225)
   Reduced Glutathione [cytosol] + Bicarbonate [cytosol] + Prostaglandin E1 [extracellular] ⇌ Reduced Glutathione [extracellular] + Bicarbonate [extracellular] + Prostaglandin E1 [cytosol]
   Genes: gp___ONE____ZERO____ZERO____SEVEN____SEVEN____ONE____FIVE____EIGHT____ZERO__

812. Resistance-Nodulation-Cell Division (RND) TCDB:2.A.60.1.2 (MNXR106226)
   Prostaglandin-E3 [extracellular] + Reduced Glutathione [cytosol] + Bicarbonate [cytosol] ⇌ Prostaglandin-E3 [cytosol] + Reduced Glutathione [extracellular] + Bicarbonate [extracellular]
   Genes: gp___ONE____ZERO____ZERO____SEVEN____SEVEN____ONE____FIVE____EIGHT____ZERO__

813. Resistance-Nodulation-Cell Division (RND) TCDB:2.A.60.1.2 (MNXR106227)
   Prostaglandin-F1Alpha [extracellular] + Reduced Glutathione [cytosol] + Bicarbonate [cytosol] ⇌ Prostaglandin-F1Alpha [cytosol] + Reduced Glutathione [extracellular] + Bicarbonate [extracellular]
   Genes: gp___ONE____ZERO____ZERO____SEVEN____SEVEN____ONE____FIVE____EIGHT____ZERO__

814. Resistance-Nodulation-Cell Division (RND) TCDB:2.A.60.1.2 (MNXR106228)
   Reduced Glutathione [cytosol] + Bicarbonate [cytosol] + Prostaglandin F2Alpha [extracellular] ⇌ Reduced Glutathione [extracellular] + Bicarbonate [extracellular] + Prostaglandin F2Alpha [cytosol]
   Genes: gp___ONE____ZERO____ZERO____SEVEN____SEVEN____ONE____FIVE____EIGHT____ZERO__

815. Prostaglandin uniport (MNXR188704)
   Prostaglandin F2Alpha [extracellular] ⇌ Prostaglandin F2Alpha [cytosol]
   Genes: gp___ONE____ZERO____ZERO____SEVEN____SIX____ONE____ONE____SIX____FOUR__ or gp___ONE____ZERO____ZERO____SEVEN____SIX____THREE____TWO____ZERO____THREE__

816. Resistance-Nodulation-Cell Division (RND) TCDB:2.A.60.1.2 (MNXR106229)
   Prostaglandin-F2Beta [extracellular] + Reduced Glutathione [cytosol] + Bicarbonate [cytosol] ⇌ Prostaglandin-F2Beta [cytosol] + Reduced Glutathione [extracellular] + Bicarbonate [extracellular]
   Genes: gp___ONE____ZERO____ZERO____SEVEN____SEVEN____ONE____FIVE____EIGHT____ZERO__

817. Resistance-Nodulation-Cell Division (RND) TCDB:2.A.60.1.2 (MNXR106230)
   Prostaglandin-G2 [extracellular] + Reduced Glutathione [cytosol] + Bicarbonate [cytosol] ⇌ Prostaglandin-G2 [cytosol] + Reduced Glutathione [extracellular] + Bicarbonate [extracellular]
   Genes: gp___ONE____ZERO____ZERO____SEVEN____SEVEN____ONE____FIVE____EIGHT____ZERO__

818. Organic anion transporter 5 Utilized transport (MNXR106251)
   Prostaglandin-G2 [extracellular] ⇌ Prostaglandin-G2 [cytosol]
   Genes: gp___ONE____ZERO____ZERO____SEVEN____SEVEN____THREE____THREE____EIGHT____FOUR__ or gp___ONE____ZERO____ZERO____SEVEN____SEVEN____THREE____TWO____ZERO____FOUR__ or gp___ONE____ZERO____ZERO____SEVEN____FIVE____NINE____ZERO____ZERO____NINE__

819. Resistance-Nodulation-Cell Division (RND) TCDB:2.A.60.1.2 (MNXR106231)
   Reduced Glutathione [cytosol] + Bicarbonate [cytosol] + Prostaglandin H2 [extracellular] ⇌ Reduced Glutathione [extracellular] + Bicarbonate [extracellular] + Prostaglandin H2 [cytosol]
   Genes: gp___ONE____ZERO____ZERO____SEVEN____SEVEN____ONE____FIVE____EIGHT____ZERO__

820. Organic anion transporter 5 Utilized transport (MNXR106252)
   Prostaglandin H2 [extracellular] ⇌ Prostaglandin H2 [cytosol]
   Genes: gp___ONE____ZERO____ZERO____SEVEN____SEVEN____THREE____THREE____EIGHT____FOUR__ or gp___ONE____ZERO____ZERO____SEVEN____SEVEN____THREE____TWO____ZERO____FOUR__ or gp___ONE____ZERO____ZERO____SEVEN____FIVE____NINE____ZERO____ZERO____NINE__

821. Resistance-Nodulation-Cell Division (RND) TCDB:2.A.60.1.2 (MNXR106232)
   Reduced Glutathione [cytosol] + Bicarbonate [cytosol] + Prostaglandin I2 [extracellular] ⇌ Reduced Glutathione [extracellular] + Bicarbonate [extracellular] + Prostaglandin I2 [cytosol]
   Genes: gp___ONE____ZERO____ZERO____SEVEN____SEVEN____ONE____FIVE____EIGHT____ZERO__

822. Organic anion transporter 5 Utilized transport (MNXR103207)
   Prostaglandin I2 [extracellular] ⇌ Prostaglandin I2 [cytosol]
   Genes: gp___ONE____ZERO____ZERO____SEVEN____SEVEN____THREE____THREE____EIGHT____FOUR__ or gp___ONE____ZERO____ZERO____SEVEN____SEVEN____THREE____TWO____ZERO____FOUR__ or gp___ONE____ZERO____ZERO____SEVEN____FIVE____NINE____ZERO____ZERO____NINE__

823. Organic anion transporter 5 Utilized transport (MNXR106250)
   Prostaglandin-F2Beta [extracellular] ⇌ Prostaglandin-F2Beta [cytosol]
   Genes: gp___ONE____ZERO____ZERO____SEVEN____SEVEN____THREE____THREE____EIGHT____FOUR__ or gp___ONE____ZERO____ZERO____SEVEN____SEVEN____THREE____TWO____ZERO____FOUR__ or gp___ONE____ZERO____ZERO____SEVEN____FIVE____NINE____ZERO____ZERO____NINE__

824. Organic anion transporter 5 Utilized transport (MNXR106249)
   Prostaglandin-F1Alpha [extracellular] ⇌ Prostaglandin-F1Alpha [cytosol]
   Genes: gp___ONE____ZERO____ZERO____SEVEN____SEVEN____THREE____THREE____EIGHT____FOUR__ or gp___ONE____ZERO____ZERO____SEVEN____SEVEN____THREE____TWO____ZERO____FOUR__ or gp___ONE____ZERO____ZERO____SEVEN____FIVE____NINE____ZERO____ZERO____NINE__

825. Organic anion transporter 5 Utilized transport (MNXR106248)
   Prostaglandin-E3 [extracellular] ⇌ Prostaglandin-E3 [cytosol]
   Genes: gp___ONE____ZERO____ZERO____SEVEN____SEVEN____THREE____THREE____EIGHT____FOUR__ or gp___ONE____ZERO____ZERO____SEVEN____SEVEN____THREE____TWO____ZERO____FOUR__ or gp___ONE____ZERO____ZERO____SEVEN____FIVE____NINE____ZERO____ZERO____NINE__

826. Prostaglandine E1 transport (ATP-dependent) (MNXR103200)
   H2O [cytosol] + ATP [cytosol] + Prostaglandin E1 [cytosol] → H+ [cytosol] + ADP [cytosol] + Orthophosphate [cytosol] + Prostaglandin E1 [extracellular]
   Genes: gp___ONE____ZERO____ZERO____SEVEN____SIX____SIX____SEVEN____FIVE____FOUR__

827. Resistance-Nodulation-Cell Division (RND) TCDB:2.A.60.1.5 (MNXR106181)
   Glutathionyl-Leuc4 [cytosol] + Bicarbonate [cytosol] + Prostaglandin E1 [extracellular] → Glutathionyl-Leuc4 [extracellular] + Bicarbonate [extracellular] + Prostaglandin E1 [cytosol]
   Genes: gp___ONE____ZERO____ZERO____SEVEN____SIX____THREE____SIX____THREE____THREE__

828. Organic anion transporter 5 Utilized transport (MNXR106247)
   Prostaglandin E1 [extracellular] ⇌ Prostaglandin E1 [cytosol]
   Genes: gp___ONE____ZERO____ZERO____SEVEN____SEVEN____THREE____THREE____EIGHT____FOUR__ or gp___ONE____ZERO____ZERO____SEVEN____SEVEN____THREE____TWO____ZERO____FOUR__ or gp___ONE____ZERO____ZERO____SEVEN____FIVE____NINE____ZERO____ZERO____NINE__

829. Resistance-Nodulation-Cell Division (RND) TCDB:2.A.60.1.5 (MNXR106182)
   1-(S-Glutathionyl)-2,4-Dinitrobenzene [cytosol] + Bicarbonate [cytosol] + Prostaglandin E1 [extracellular] → 1-(S-Glutathionyl)-2,4-Dinitrobenzene [extracellular] + Bicarbonate [extracellular] + Prostaglandin E1 [cytosol]
   Genes: gp___ONE____ZERO____ZERO____SEVEN____SIX____THREE____SIX____THREE____THREE__

830. Resistance-Nodulation-Cell Division (RND) TCDB:2.A.60.1.5 (MNXR106183)
   S-Glutathionyl-Ethacrynic-Acid [cytosol] + Bicarbonate [cytosol] + Prostaglandin E1 [extracellular] → S-Glutathionyl-Ethacrynic-Acid [extracellular] + Bicarbonate [extracellular] + Prostaglandin E1 [cytosol]
   Genes: gp___ONE____ZERO____ZERO____SEVEN____SIX____THREE____SIX____THREE____THREE__

831. Organic anion transporter 5 Utilized transport (MNXR106246)
   Prostaglandin-D3 [extracellular] ⇌ Prostaglandin-D3 [cytosol]
   Genes: gp___ONE____ZERO____ZERO____SEVEN____SEVEN____THREE____THREE____EIGHT____FOUR__ or gp___ONE____ZERO____ZERO____SEVEN____SEVEN____THREE____TWO____ZERO____FOUR__ or gp___ONE____ZERO____ZERO____SEVEN____FIVE____NINE____ZERO____ZERO____NINE__

832. Organic anion transporter 5 Utilized transport (MNXR106244)
   Prostaglandin-D1 [extracellular] ⇌ Prostaglandin-D1 [cytosol]
   Genes: gp___ONE____ZERO____ZERO____SEVEN____SEVEN____THREE____THREE____EIGHT____FOUR__ or gp___ONE____ZERO____ZERO____SEVEN____SEVEN____THREE____TWO____ZERO____FOUR__ or gp___ONE____ZERO____ZERO____SEVEN____FIVE____NINE____ZERO____ZERO____NINE__

833. Organic anion transporter 5 Utilized transport (MNXR106243)
   Prostaglandin-C2 [extracellular] ⇌ Prostaglandin-C2 [cytosol]
   Genes: gp___ONE____ZERO____ZERO____SEVEN____SEVEN____THREE____THREE____EIGHT____FOUR__ or gp___ONE____ZERO____ZERO____SEVEN____SEVEN____THREE____TWO____ZERO____FOUR__ or gp___ONE____ZERO____ZERO____SEVEN____FIVE____NINE____ZERO____ZERO____NINE__

834. Organic anion transporter 5 Utilized transport (MNXR106241)
   Prostaglandin-B2 [extracellular] ⇌ Prostaglandin-B2 [cytosol]
   Genes: gp___ONE____ZERO____ZERO____SEVEN____SEVEN____THREE____THREE____EIGHT____FOUR__ or gp___ONE____ZERO____ZERO____SEVEN____SEVEN____THREE____TWO____ZERO____FOUR__ or gp___ONE____ZERO____ZERO____SEVEN____FIVE____NINE____ZERO____ZERO____NINE__

835. Organic anion transporter 5 Utilized transport (MNXR106240)
   Prostaglandin-B1 [extracellular] ⇌ Prostaglandin-B1 [cytosol]
   Genes: gp___ONE____ZERO____ZERO____SEVEN____SEVEN____THREE____THREE____EIGHT____FOUR__ or gp___ONE____ZERO____ZERO____SEVEN____SEVEN____THREE____TWO____ZERO____FOUR__ or gp___ONE____ZERO____ZERO____SEVEN____FIVE____NINE____ZERO____ZERO____NINE__

836. Organic anion transporter 5 Utilized transport (MNXR106239)
   Prostaglandin-A2 [extracellular] ⇌ Prostaglandin-A2 [cytosol]
   Genes: gp___ONE____ZERO____ZERO____SEVEN____SEVEN____THREE____THREE____EIGHT____FOUR__ or gp___ONE____ZERO____ZERO____SEVEN____SEVEN____THREE____TWO____ZERO____FOUR__ or gp___ONE____ZERO____ZERO____SEVEN____FIVE____NINE____ZERO____ZERO____NINE__

837. Leukotriene B4 transmembrane (homo sapiens) transport (MNXR101045)
   Leukotriene B4 [extracellular] ⇌ Leukotriene B4 [cytosol]
   Genes: gp___ONE____ZERO____ZERO____SEVEN____SEVEN____THREE____THREE____EIGHT____FOUR__ or gp___ONE____ZERO____ZERO____SEVEN____SEVEN____THREE____TWO____ZERO____FOUR__ or gp___ONE____ZERO____ZERO____SEVEN____FIVE____NINE____ZERO____ZERO____NINE__

838. Ursodeoxycholic acid 3-sulfate ABC bile acid transporter (MNXR163173)
   ATP [cytosol] + H2O [cytosol] + Ursodeoxycholic acid 3-sulfate [cytosol] → H+ [cytosol] + ADP [cytosol] + Orthophosphate [cytosol] + Ursodeoxycholic acid 3-sulfate [extracellular]
   Genes: gp___ONE____ZERO____ZERO____SEVEN____SIX____SEVEN____FIVE____FIVE____EIGHT__ or gp___ONE____ZERO____ZERO____SEVEN____SIX____SIX____SEVEN____FIVE____FOUR__ or gp___ONE____ZERO____ZERO____SIX____EIGHT____NINE____TWO____TWO____ZERO__ or gp___ONE____ZERO____ZERO____SEVEN____SIX____ONE____FIVE____ZERO____THREE__

839. Efflux of rosuvastatin by BCRP from the enterocytes into lumen (MNXR162608)
   H2O [cytosol] + ATP [cytosol] + rosuvastatin [cytosol] → ADP [cytosol] + H+ [cytosol] + Orthophosphate [cytosol] + rosuvastatin [extracellular]
   Genes: gp___ONE____ZERO____ZERO____SEVEN____SIX____ONE____FIVE____ZERO____THREE__

840. Efflux of pitavastatin by BCRP from the enterocytes into lumen (MNXR162406)
   ATP [cytosol] + H2O [cytosol] + pitavastatin [cytosol] → ADP [cytosol] + H+ [cytosol] + Orthophosphate [cytosol] + pitavastatin [extracellular]
   Genes: gp___ONE____ZERO____ZERO____SEVEN____SIX____ONE____FIVE____ZERO____THREE__

841. Prostaglandin uniport (MNXR103202)
   Prostaglandin E2 [extracellular] ⇌ Prostaglandin E2 [cytosol]
   Genes: gp___ONE____ZERO____ZERO____SEVEN____SIX____ONE____ONE____SIX____FOUR__ or gp___ONE____ZERO____ZERO____SEVEN____SIX____THREE____TWO____ZERO____THREE__

842. Prostaglandine E2 transport (ATP-dependent) (MNXR103203)
   ATP [cytosol] + H2O [cytosol] + Prostaglandin E2 [cytosol] → ADP [cytosol] + H+ [cytosol] + Orthophosphate [cytosol] + Prostaglandin E2 [extracellular]
   Genes: gp___ONE____ZERO____ZERO____SEVEN____SIX____SIX____SEVEN____FIVE____FOUR__

843. Resistance-Nodulation-Cell Division (RND) TCDB:2.A.60.1.5 (MNXR106117)
   S-Glutathionyl-Ethacrynic-Acid [cytosol] + Arachidonate [extracellular] + Bicarbonate [cytosol] → S-Glutathionyl-Ethacrynic-Acid [extracellular] + Arachidonate [cytosol] + Bicarbonate [extracellular]
   Genes: gp___ONE____ZERO____ZERO____SEVEN____SIX____THREE____SIX____THREE____THREE__

844. Organic anion transporter 5 Utilized transport (MNXR106233)
   Leukotriene C4 [extracellular] ⇌ Leukotriene C4 [cytosol]
   Genes: gp___ONE____ZERO____ZERO____SEVEN____SEVEN____THREE____THREE____EIGHT____FOUR__ or gp___ONE____ZERO____ZERO____SEVEN____SEVEN____THREE____TWO____ZERO____FOUR__ or gp___ONE____ZERO____ZERO____SEVEN____FIVE____NINE____ZERO____ZERO____NINE__

845. Resistance-Nodulation-Cell Division (RND) TCDB:2.A.60.1.5 (MNXR106122)
   Estrone 3-Sulfate [extracellular] + 1-(S-Glutathionyl)-2,4-Dinitrobenzene [cytosol] + Bicarbonate [cytosol] → Estrone 3-Sulfate [cytosol] + 1-(S-Glutathionyl)-2,4-Dinitrobenzene [extracellular] + Bicarbonate [extracellular]
   Genes: gp___ONE____ZERO____ZERO____SEVEN____SIX____THREE____SIX____THREE____THREE__

846. Resistance-Nodulation-Cell Division (RND) TCDB:2.A.60.1.5 (MNXR106123)
   Estrone 3-Sulfate [extracellular] + S-Glutathionyl-Ethacrynic-Acid [cytosol] + Bicarbonate [cytosol] → S-Glutathionyl-Ethacrynic-Acid [extracellular] + Estrone 3-Sulfate [cytosol] + Bicarbonate [extracellular]
   Genes: gp___ONE____ZERO____ZERO____SEVEN____SIX____THREE____SIX____THREE____THREE__

847. Resistance-Nodulation-Cell Division (RND) TCDB:2.A.60.1.5 (MNXR106125)
   1-(S-Glutathionyl)-2,4-Dinitrobenzene [cytosol] + 3Beta-Hydroxyandrost-5-En-17-One 3-Sulfate [extracellular] + Bicarbonate [cytosol] → 1-(S-Glutathionyl)-2,4-Dinitrobenzene [extracellular] + 3Beta-Hydroxyandrost-5-En-17-One 3-Sulfate [cytosol] + Bicarbonate [extracellular]
   Genes: gp___ONE____ZERO____ZERO____SEVEN____SIX____THREE____SIX____THREE____THREE__

848. Resistance-Nodulation-Cell Division (RND) TCDB:2.A.60.1.5 (MNXR106126)
   S-Glutathionyl-Ethacrynic-Acid [cytosol] + 3Beta-Hydroxyandrost-5-En-17-One 3-Sulfate [extracellular] + Bicarbonate [cytosol] → S-Glutathionyl-Ethacrynic-Acid [extracellular] + 3Beta-Hydroxyandrost-5-En-17-One 3-Sulfate [cytosol] + Bicarbonate [extracellular]
   Genes: gp___ONE____ZERO____ZERO____SEVEN____SIX____THREE____SIX____THREE____THREE__

849. Resistance-Nodulation-Cell Division (RND) TCDB:2.A.60.1.5 (MNXR106152)
   1-(S-Glutathionyl)-2,4-Dinitrobenzene [cytosol] + Mono(Glucosyluronic Acid)Bilirubin [extracellular] + Bicarbonate [cytosol] → 1-(S-Glutathionyl)-2,4-Dinitrobenzene [extracellular] + Mono(Glucosyluronic Acid)Bilirubin [cytosol] + Bicarbonate [extracellular]
   Genes: gp___ONE____ZERO____ZERO____SEVEN____SIX____THREE____SIX____THREE____THREE__

850. Resistance-Nodulation-Cell Division (RND) TCDB:2.A.60.1.5 (MNXR106153)
   S-Glutathionyl-Ethacrynic-Acid [cytosol] + Mono(Glucosyluronic Acid)Bilirubin [extracellular] + Bicarbonate [cytosol] → S-Glutathionyl-Ethacrynic-Acid [extracellular] + Mono(Glucosyluronic Acid)Bilirubin [cytosol] + Bicarbonate [extracellular]
   Genes: gp___ONE____ZERO____ZERO____SEVEN____SIX____THREE____SIX____THREE____THREE__

851. Resistance-Nodulation-Cell Division (RND) TCDB:2.A.60.1.5 (MNXR106127)
   Glutathionyl-Leuc4 [cytosol] + Bis(Beta-Glucosyluronate)Bilirubin [extracellular] + Bicarbonate [cytosol] → Glutathionyl-Leuc4 [extracellular] + Bis(Beta-Glucosyluronate)Bilirubin [cytosol] + Bicarbonate [extracellular]
   Genes: gp___ONE____ZERO____ZERO____SEVEN____SIX____THREE____SIX____THREE____THREE__

852. Resistance-Nodulation-Cell Division (RND) TCDB:2.A.60.1.5 (MNXR106128)
   1-(S-Glutathionyl)-2,4-Dinitrobenzene [cytosol] + Bis(Beta-Glucosyluronate)Bilirubin [extracellular] + Bicarbonate [cytosol] → 1-(S-Glutathionyl)-2,4-Dinitrobenzene [extracellular] + Bis(Beta-Glucosyluronate)Bilirubin [cytosol] + Bicarbonate [extracellular]
   Genes: gp___ONE____ZERO____ZERO____SEVEN____SIX____THREE____SIX____THREE____THREE__

853. Resistance-Nodulation-Cell Division (RND) TCDB:2.A.60.1.5 (MNXR106129)
   S-Glutathionyl-Ethacrynic-Acid [cytosol] + Bis(Beta-Glucosyluronate)Bilirubin [extracellular] + Bicarbonate [cytosol] → S-Glutathionyl-Ethacrynic-Acid [extracellular] + Bis(Beta-Glucosyluronate)Bilirubin [cytosol] + Bicarbonate [extracellular]
   Genes: gp___ONE____ZERO____ZERO____SEVEN____SIX____THREE____SIX____THREE____THREE__

854. Transport by OATP1B Carriers into Extracellular Space (MNXR154958)
   Bicarbonate [cytosol] + Coproporphyrin I [extracellular] → Coproporphyrin I [cytosol] + Bicarbonate [extracellular]
   Genes: gp___ONE____ZERO____ZERO____SEVEN____SIX____THREE____SIX____THREE____THREE__ or gp___ONE____ZERO____ZERO____SEVEN____SEVEN____FOUR____TWO____NINE____EIGHT__

855. Transport by Atb Binding Cassette Transporter ABCc2 into Extracellular Space (MNXR154956)
   Coproporphyrin I [cytosol] + ATP [cytosol] + H2O [cytosol] → Coproporphyrin I [extracellular] + ADP [cytosol] + H+ [cytosol] + Orthophosphate [cytosol]
   Genes: gp___ONE____ZERO____ZERO____SIX____EIGHT____NINE____TWO____TWO____ZERO__

856. Transport by OATP1B Carriers into Extracellular Space (MNXR154961)
   Coproporphyrin Iii [extracellular] + Bicarbonate [cytosol] → Coproporphyrin Iii [cytosol] + Bicarbonate [extracellular]
   Genes: gp___ONE____ZERO____ZERO____SEVEN____SIX____THREE____SIX____THREE____THREE__ or gp___ONE____ZERO____ZERO____SEVEN____SEVEN____FOUR____TWO____NINE____EIGHT__

857. Transport by Atb Binding Cassette Transporter ABCc2 into Extracellular Space (MNXR154959)
   Coproporphyrin Iii [cytosol] + ATP [cytosol] + H2O [cytosol] → Coproporphyrin Iii [extracellular] + ADP [cytosol] + H+ [cytosol] + Orthophosphate [cytosol]
   Genes: gp___ONE____ZERO____ZERO____SIX____EIGHT____NINE____TWO____TWO____ZERO__ or gp___ONE____ZERO____ZERO____SEVEN____SIX____EIGHT____FIVE____FOUR____NINE__

858. Chloride transport via bicarbonate countertransport (2:1) (MNXR96763)
   2 Chloride [extracellular] + Bicarbonate [cytosol] → 2 Chloride [cytosol] + Bicarbonate [extracellular]
   Genes: gp___ONE____ZERO____ZERO____SEVEN____SIX____ZERO____FOUR____ZERO____TWO__

859. Na+-K+-Cl- cotransport (NH4+) (MNXR101967)
   2 Chloride [extracellular] + Sodium [extracellular] + Ammonium [extracellular] ⇌ 2 Chloride [cytosol] + Sodium [cytosol] + Ammonium [cytosol]
   Genes: gp___ONE____ZERO____ZERO____SEVEN____SIX____ONE____EIGHT____SIX____ONE__ or gp___ONE____ZERO____ZERO____SEVEN____SIX____NINE____ZERO____TWO____SEVEN__

860. Na+-K+-Cl- cotransport (MNXR101968)
   2 Chloride [extracellular] + Potassium [extracellular] + Sodium [extracellular] ⇌ 2 Chloride [cytosol] + Potassium [cytosol] + Sodium [cytosol]
   Genes: gp___ONE____ZERO____ZERO____SEVEN____SIX____ONE____EIGHT____SIX____ONE__ or gp___ONE____ZERO____ZERO____SEVEN____SIX____NINE____ZERO____TWO____SEVEN__

861. Sulfate transport via chloride countertransport (2:1) (MNXR104462)
   2 Sulfate [extracellular] + Chloride [cytosol] → Chloride [extracellular] + 2 Sulfate [cytosol]
   Genes: gp___ONE____ZERO____ZERO____SEVEN____SIX____ZERO____FOUR____ZERO____TWO__

862. Transport of 5-Hydroxyindoleacetate (MNXR154059)
   Sulfate [cytosol] + 5-Hydroxyindoleacetate [extracellular] ⇌ Sulfate [extracellular] + 5-Hydroxyindoleacetate [cytosol]
   Genes: gp___ONE____ZERO____ZERO____SEVEN____FIVE____FIVE____ONE____EIGHT____ZERO__

863. Folate Transport by Oats (MNXR157459)
   Sulfate [cytosol] + Folate [extracellular] ⇌ Sulfate [extracellular] + Folate [cytosol]
   Genes: gp___ONE____ZERO____ZERO____SEVEN____FIVE____SEVEN____ZERO____FOUR____SIX__ or gp___ONE____ZERO____ZERO____SEVEN____FIVE____SIX____THREE____NINE____NINE__

864. Transport of Quinolinic Acid (MNXR162440)
   Sulfate [cytosol] + Quinolinic Acid [extracellular] ⇌ Quinolinic Acid [cytosol] + Sulfate [extracellular]
   Genes: gp___ONE____ZERO____ZERO____SEVEN____FIVE____FIVE____EIGHT____ONE____FIVE__

865. Sulfate transport via bicarbonate countertransport (MNXR104463)
   2 Bicarbonate [cytosol] + Sulfate [extracellular] → 2 Bicarbonate [extracellular] + Sulfate [cytosol]
   Genes: gp___ONE____ZERO____ZERO____SEVEN____SIX____SEVEN____FOUR____SEVEN____FIVE__ or gp___ONE____ZERO____ZERO____SEVEN____FIVE____SIX____SIX____THREE____THREE__ or gp___ONE____ZERO____ZERO____SEVEN____SIX____TWO____NINE____THREE____TWO__ or gp___ONE____ZERO____ZERO____SEVEN____SIX____FOUR____ZERO____NINE____ONE__ or gp___ONE____ZERO____ZERO____SEVEN____FIVE____SEVEN____SEVEN____ONE____FOUR__ or gp___ONE____ZERO____THREE____ONE____FIVE____NINE____EIGHT____SIX____ONE__ or gp___ONE____ZERO____ZERO____SEVEN____FIVE____SEVEN____ZERO____FIVE____ONE__

866. Fumarate:sulfate antiport, mitochondrial (MNXR99709)
   Fumarate [cytosol] + Sulfate [mitochondrion] ⇌ Fumarate [mitochondrion] + Sulfate [cytosol]
   Genes: gp___ONE____ZERO____ZERO____SEVEN____SIX____SIX____ONE____NINE____TWO__

867. Malate:sulfate antiport, mitochondrial (MNXR101349)
   Sulfate [mitochondrion] + (S)-Malate [cytosol] ⇌ Sulfate [cytosol] + (S)-Malate [mitochondrion]
   Genes: gp___ONE____ZERO____ZERO____SEVEN____SIX____SIX____ONE____NINE____TWO__

868. Dicarboxylate/tricarboxylate carrier (mal:akg), mitochondrial (MNXR95659)
   2-Oxoglutarate [mitochondrion] + (S)-Malate [cytosol] ⇌ 2-Oxoglutarate [cytosol] + (S)-Malate [mitochondrion]
   Genes: gp___ONE____ZERO____ZERO____SEVEN____SEVEN____ZERO____FIVE____NINE____EIGHT__ or gp___ONE____ZERO____ZERO____SEVEN____SIX____SIX____ONE____NINE____TWO__

869. Citrate transport  mitochondrial (MNXR96753)
   Citrate [cytosol] + (S)-Malate [mitochondrion] ⇌ Citrate [mitochondrion] + (S)-Malate [cytosol]
   Genes: gp___ONE____ZERO____ZERO____SEVEN____FIVE____ONE____FOUR____FOUR____TWO__

870. Dicarboxylate/tricarboxylate carrier (mal:icit), mitochondrial (MNXR101344)
   Isocitric Acid [mitochondrion] + (S)-Malate [cytosol] ⇌ Isocitric Acid [cytosol] + (S)-Malate [mitochondrion]
   Genes: gp___ONE____ZERO____ZERO____SEVEN____FIVE____ONE____FOUR____FOUR____TWO__

871. Malate:sulfite antiport, mitochondrial (MNXR101348)
   (S)-Malate [cytosol] + Sulfite [mitochondrion] ⇌ (S)-Malate [mitochondrion] + Sulfite [cytosol]
   Genes: gp___ONE____ZERO____ZERO____SEVEN____SIX____SIX____ONE____NINE____TWO__

872. Fumarate:sulfite antiport, mitochondrial (MNXR99708)
   Fumarate [cytosol] + Sulfite [mitochondrion] ⇌ Fumarate [mitochondrion] + Sulfite [cytosol]
   Genes: gp___ONE____ZERO____ZERO____SEVEN____SIX____SIX____ONE____NINE____TWO__

873. Sulfite oxidase (MNXR151756)
   2 Ferricytochrome C [mitochondrion] + H2O [cytosol] + Sulfite [cytosol] → 2 Ferrocytochrome C [mitochondrion] + 2 H+ [cytosol] + Sulfate [cytosol]
   Genes: gp___ONE____ZERO____ZERO____SEVEN____SIX____EIGHT____FIVE____FOUR____TWO__

874. Sulfate transport, extracellular (MNXR104466)
   2 H+ [cytosol] + Sulfate [cytosol] → 2 H+ [extracellular] + Sulfate [extracellular]
   Genes: gp___ONE____ZERO____THREE____ONE____FIVE____NINE____EIGHT____SIX____ONE__ or gp___ONE____ZERO____ZERO____SEVEN____SIX____TWO____NINE____THREE____TWO__

875. Sulfate transport via oxalate countertransport (2:1) (MNXR104465)
   Oxalate [cytosol] + 2 Sulfate [extracellular] → Oxalate [extracellular] + 2 Sulfate [cytosol]
   Genes: gp___ONE____ZERO____ZERO____SEVEN____SIX____ZERO____FOUR____ZERO____TWO__

876. Oxalate transport via bicarbonate countertransport (MNXR102235)
   2 Bicarbonate [cytosol] + Oxalate [extracellular] → 2 Bicarbonate [extracellular] + Oxalate [cytosol]
   Genes: gp___ONE____ZERO____ZERO____SEVEN____SIX____TWO____NINE____THREE____TWO__ or gp___ONE____ZERO____THREE____ONE____FIVE____NINE____EIGHT____SIX____ONE__ or gp___ONE____ZERO____ZERO____SEVEN____FIVE____SEVEN____ZERO____FIVE____ONE__

877. Chloride transport via oxalate countertransport (2:1) (MNXR96769)
   2 Chloride [extracellular] + Oxalate [cytosol] → 2 Chloride [cytosol] + Oxalate [extracellular]
   Genes: gp___ONE____ZERO____ZERO____SEVEN____SIX____ZERO____FOUR____ZERO____TWO__

878. Mitochondrial Carrier (MC) TCDB:2.A.29.7.2 (MNXR106255)
   Citrate [mitochondrion] + Oxalate [cytosol] ⇌ Citrate [cytosol] + Oxalate [mitochondrion]
   Genes: gp___ONE____ZERO____ZERO____SEVEN____FIVE____ONE____FOUR____FOUR____TWO__

879. Dicarboxylate/tricarboxylate carrier (akg:cit), mitochondrial (MNXR95654)
   2-Oxoglutarate [cytosol] + Citrate [mitochondrion] ⇌ 2-Oxoglutarate [mitochondrion] + Citrate [cytosol]
   Genes: gp___ONE____ZERO____ZERO____SEVEN____FIVE____ONE____FOUR____FOUR____TWO__

880. Citrate transport via sodium symport (CITt4)
   Citrate [extracellular] + 2 Sodium [extracellular] ⇌ Citrate [cytosol] + 2 Sodium [cytosol]
   Genes: gp___ONE____ZERO____ZERO____SEVEN____FIVE____ONE____FOUR____FOUR____TWO__ or gp___ONE____ZERO____ZERO____SEVEN____FIVE____ZERO____SIX____SEVEN____TWO__ or gp___ONE____ZERO____ZERO____SEVEN____SIX____ZERO____FOUR____ZERO____THREE__ or gp___ONE____ZERO____ZERO____SEVEN____SIX____SEVEN____THREE____THREE____FIVE__ or gp___ONE____ZERO____ZERO____SEVEN____FIVE____FOUR____NINE____ZERO____ZERO__

881. Citrate transport  mitochondrial (MNXR96754)
   Citrate [cytosol] + Phosphoenolpyruvate [mitochondrion] ⇌ Citrate [mitochondrion] + Phosphoenolpyruvate [cytosol]
   Genes: gp___ONE____ZERO____ZERO____SEVEN____FIVE____ONE____FOUR____FOUR____TWO__

882. Citrate transport  mitochondrial (MNXR96755)
   Citrate [cytosol] + Isocitric Acid [mitochondrion] ⇌ Citrate [mitochondrion] + Isocitric Acid [cytosol]
   Genes: gp___ONE____ZERO____ZERO____SEVEN____FIVE____ONE____FOUR____FOUR____TWO__

883. Mitochondrial Carrier (MC) TCDB:2.A.29.7.2 (MNXR96752)
   Citrate [cytosol] + Succinate [mitochondrion] ⇌ Citrate [mitochondrion] + Succinate [cytosol]
   Genes: gp___ONE____ZERO____ZERO____SEVEN____FIVE____ONE____FOUR____FOUR____TWO__

884. Mitochondrial Carrier (MC) TCDB:2.A.29.7.2 (MNXR106253)
   Citrate [mitochondrion] + Cis-Aconitate [cytosol] ⇌ Citrate [cytosol] + Cis-Aconitate [mitochondrion]
   Genes: gp___ONE____ZERO____ZERO____SEVEN____FIVE____ONE____FOUR____FOUR____TWO__

885. Mitochondrial Carrier (MC) TCDB:2.A.29.7.2 (MNXR106262)
   Citrate [cytosol] + 2-Oxoglutarate [mitochondrion] + H+ [cytosol] → Citrate [mitochondrion] + 2-Oxoglutarate [cytosol] + H+ [mitochondrion]
   Genes: gp___ONE____ZERO____ZERO____SEVEN____FIVE____ONE____FOUR____FOUR____TWO__

886. Transport of 2-Hydroxy-Glutarate, Extracellular, Antiport (MNXR153881)
   2-Hydroxy-Glutarate [cytosol] + 2-Oxoglutarate [extracellular] ⇌ 2-Hydroxy-Glutarate [extracellular] + 2-Oxoglutarate [cytosol]
   Genes: gp___ONE____ZERO____ZERO____SEVEN____FIVE____SIX____THREE____NINE____NINE__

887. 2-oxoadipate shuttle (cytosol/mitochondria) (MNXR94819)
   2-Oxoadipate [cytosol] + 2-Oxoglutarate [mitochondrion] ⇌ 2-Oxoadipate [mitochondrion] + 2-Oxoglutarate [cytosol]
   Genes: gp___ONE____ZERO____ZERO____SEVEN____FIVE____SIX____SIX____EIGHT____ZERO__

888. Transport of 3-Hydroxy-Glutarate, Extracellular, Antiport (MNXR153990)
   3-Hydroxy-Glutarate [cytosol] + 2-Oxoglutarate [extracellular] ⇌ 3-Hydroxy-Glutarate [extracellular] + 2-Oxoglutarate [cytosol]
   Genes: gp___ONE____ZERO____ZERO____SEVEN____FIVE____SIX____THREE____NINE____NINE__

889. Dicarboxylate/tricarboxylate carrier (akg:icit), mitochondrial (MNXR95658)
   2-Oxoglutarate [cytosol] + Isocitric Acid [mitochondrion] ⇌ 2-Oxoglutarate [mitochondrion] + Isocitric Acid [cytosol]
   Genes: gp___ONE____ZERO____ZERO____SEVEN____FIVE____ONE____FOUR____FOUR____TWO__

890. L-2-aminoadipate shuttle (cytosol/mitochondria) (MNXR94780)
   L-2-Aminoadipate [cytosol] + 2-Oxoglutarate [mitochondrion] → 2-Oxoglutarate [cytosol] + L-2-Aminoadipate [mitochondrion]
   Genes: gp___ONE____ZERO____ZERO____SEVEN____FIVE____SIX____SIX____EIGHT____ZERO__

891. AKG transport via sodium symport (AKGt4)
   2-Oxoglutarate [extracellular] + 3 Sodium [extracellular] ⇌ 2-Oxoglutarate [cytosol] + 3 Sodium [cytosol]
   Genes: gp___ONE____ZERO____ZERO____SEVEN____FIVE____ZERO____SIX____SEVEN____TWO__

892. Transport by Oat1/Oat3 into Extracellular Space (MNXR155144)
   2-Oxoglutarate [cytosol] + 5-Hydroxytryptophol [extracellular] ⇌ 2-Oxoglutarate [extracellular] + 5-Hydroxytryptophol [cytosol]
   Genes: gp___ONE____ZERO____ZERO____SEVEN____FIVE____FIVE____EIGHT____ONE____FIVE__ or gp___ONE____ZERO____ZERO____SEVEN____FIVE____SIX____THREE____NINE____NINE__

893. Folate Transport by Oat1 (MNXR157458)
   2-Oxoglutarate [cytosol] + Folate [extracellular] + Sodium [extracellular] ⇌ 2-Oxoglutarate [extracellular] + Folate [cytosol] + Sodium [cytosol]
   Genes: gp___ONE____ZERO____ZERO____SEVEN____FIVE____FIVE____EIGHT____ONE____FIVE__

894. Transport of Glutarate, Extracellular, Antiport (MNXR157833)
   Glutarate [cytosol] + 2-Oxoglutarate [extracellular] ⇌ Glutarate [extracellular] + 2-Oxoglutarate [cytosol]
   Genes: gp___ONE____ZERO____ZERO____SEVEN____FIVE____SIX____THREE____NINE____NINE__

895. Transport of Homovanillate by Oat3 (MNXR158913)
   2-Oxoglutarate [extracellular] + Homovanillate [cytosol] ⇌ 2-Oxoglutarate [cytosol] + Homovanillate [extracellular]
   Genes: gp___ONE____ZERO____ZERO____SEVEN____FIVE____SIX____THREE____NINE____NINE__

896. Transport of Kynurenic Acid (MNXR159084)
   2-Oxoglutarate [cytosol] + Kynurenic Acid [extracellular] ⇌ 2-Oxoglutarate [extracellular] + Kynurenic Acid [cytosol]
   Genes: gp___ONE____ZERO____ZERO____SEVEN____FIVE____FIVE____EIGHT____ONE____FIVE__ or gp___ONE____ZERO____ZERO____SEVEN____FIVE____SIX____THREE____NINE____NINE__

897. Uptake of torasemide into hepatocytes via OAT1 (MNXR163011)
   2-Oxoglutarate [cytosol] + Sodium [extracellular] + Torasemide [extracellular] ⇌ 2-Oxoglutarate [extracellular] + Sodium [cytosol] + Torasemide [cytosol]
   Genes: gp___ONE____ZERO____ZERO____SEVEN____FIVE____FIVE____EIGHT____ONE____FIVE__

898. TCDB:2.A.29.2.4 TCDB:2.A.29.16.1 (MNXR95660)
   2-Oxoglutarate [extracellular] + Sodium [extracellular] → 2-Oxoglutarate [cytosol] + Sodium [cytosol]
   Genes: gp___ONE____ZERO____ZERO____SEVEN____SIX____NINE____NINE____ONE____NINE__ or gp___ONE____ZERO____ZERO____SEVEN____FIVE____SIX____SIX____EIGHT____ZERO__

899. Mitochondrial Carrier (MC) TCDB:2.A.29.2.2 (MNXR105393)
   2-Oxoglutarate [cytosol] + Succinate [mitochondrion] ⇌ 2-Oxoglutarate [mitochondrion] + Succinate [cytosol]
   Genes: gp___ONE____ZERO____ZERO____SEVEN____SIX____SIX____ONE____NINE____TWO__

900. Mitochondrial Carrier (MC) TCDB:2.A.29.7.2 (MNXR106258)
   Cis-Aconitate [mitochondrion] + 2-Oxoglutarate [cytosol] ⇌ Cis-Aconitate [cytosol] + 2-Oxoglutarate [mitochondrion]
   Genes: gp___ONE____ZERO____ZERO____SEVEN____FIVE____ONE____FOUR____FOUR____TWO__

901. Mitochondrial Carrier (MC) TCDB:2.A.29.7.2 (MNXR106254)
   Cis-Aconitate [cytosol] + Isocitric Acid [mitochondrion] ⇌ Cis-Aconitate [mitochondrion] + Isocitric Acid [cytosol]
   Genes: gp___ONE____ZERO____ZERO____SEVEN____FIVE____ONE____FOUR____FOUR____TWO__

902. Mitochondrial Carrier (MC) TCDB:2.A.29.7.2 (MNXR106259)
   Cis-Aconitate [mitochondrion] + Succinate [cytosol] ⇌ Cis-Aconitate [cytosol] + Succinate [mitochondrion]
   Genes: gp___ONE____ZERO____ZERO____SEVEN____FIVE____ONE____FOUR____FOUR____TWO__

903. Mitochondrial Carrier (MC) TCDB:2.A.29.7.2 (MNXR106260)
   Cis-Aconitate [mitochondrion] + (S)-Malate [cytosol] ⇌ Cis-Aconitate [cytosol] + (S)-Malate [mitochondrion]
   Genes: gp___ONE____ZERO____ZERO____SEVEN____FIVE____ONE____FOUR____FOUR____TWO__

904. Malate:thiosulfate antiport, mitochondrial (MNXR101357)
   (S)-Malate [cytosol] + Thiosulfate [mitochondrion] ⇌ (S)-Malate [mitochondrion] + Thiosulfate [cytosol]
   Genes: gp___ONE____ZERO____ZERO____SEVEN____SIX____SIX____ONE____NINE____TWO__

905. Malate transport  mitochondrial (MNXR101374)
   (S)-Malate [cytosol] + Orthophosphate [mitochondrion] ⇌ (S)-Malate [mitochondrion] + Orthophosphate [cytosol]
   Genes: gp___ONE____ZERO____ZERO____SEVEN____SIX____SIX____ONE____NINE____TWO__

906. Mitochondrial Carrier (MC) TCDB:2.A.29.2.2 (MNXR105394)
   Fumarate [cytosol] + (S)-Malate [mitochondrion] ⇌ Fumarate [mitochondrion] + (S)-Malate [cytosol]
   Genes: gp___ONE____ZERO____ZERO____SEVEN____SIX____SIX____ONE____NINE____TWO__

907. Fumarate:thiosulfate antiport, mitochondrial (MNXR99710)
   Fumarate [cytosol] + Thiosulfate [mitochondrion] ⇌ Fumarate [mitochondrion] + Thiosulfate [cytosol]
   Genes: gp___ONE____ZERO____ZERO____SEVEN____SIX____SIX____ONE____NINE____TWO__

908. Thiosulfate transport via sodium symport (TSULt4)
   3 Sodium [extracellular] + Thiosulfate [extracellular] ⇌ 3 Sodium [cytosol] + Thiosulfate [cytosol]
   Genes: gp___ONE____ZERO____ZERO____SEVEN____FIVE____SEVEN____NINE____EIGHT____THREE__

909. Fumarate transport, mitochondrial (MNXR99716)
   Orthophosphate [mitochondrion] + Fumarate [cytosol] ⇌ Orthophosphate [cytosol] + Fumarate [mitochondrion]
   Genes: gp___ONE____ZERO____ZERO____SEVEN____SIX____SIX____ONE____NINE____TWO__

910. Succinate fumarate transport  mitochondrial (MNXR104633)
   Fumarate [mitochondrion] + Succinate [cytosol] ⇌ Fumarate [cytosol] + Succinate [mitochondrion]
   Genes: gp___ONE____ZERO____ZERO____SEVEN____SIX____SIX____ONE____NINE____TWO__

911. Succinate transport  mitochondrial (MNXR104626)
   Orthophosphate [mitochondrion] + Succinate [cytosol] ⇌ Orthophosphate [cytosol] + Succinate [mitochondrion]
   Genes: gp___ONE____ZERO____ZERO____SEVEN____SIX____SIX____ONE____NINE____TWO__